One subsystem of miBC2022_Adlercreutzia_aquisgranensis_DSM108611-draft (thh32/MiMiC2), a genome-scale metabolic model of an organism or community that the file does not name: 4 reactions.

1. D-glucose-6-phosphate aldose-ketose-isomerase, EC 5.3.1.9
   D-glucose-6-phosphate ⇌ D-fructose-6-phosphate  (cytosol)

2. beta-D-Glucose 6-phosphate ketol-isomerase, EC 5.3.1.9
   beta-D-Glucose 6-phosphate ⇌ D-fructose-6-phosphate  (cytosol)

3. alpha-D-Glucose 6-phosphate ketol-isomerase, EC 5.3.1.9
   D-glucose-6-phosphate ⇌ beta-D-Glucose 6-phosphate  (cytosol)

4. alpha-D-Glucose 6-phosphate ketol-isomerase, EC 5.3.1.9
   6-O-phosphonato-alpha-D-glucopyranose ⇌ 6-O-phosphonato-beta-D-fructofuranose  (cytosol)

Subsystem: sucrose degradation IV (sucrose phosphorylase)